# De Novo Triacylglycerol Biosynthesis TG(22:0/20:5(5Z,8Z,11Z,14Z,17Z)/20:5(5Z,8Z,11Z,14Z,17Z)) (SMP0020025, PW020900)

Organism: Homo sapiens
Category: Metabolite Pathway / Metabolic

## Steps
1. NADH + Dihydroxyacetone phosphate + Hydrogen Ion => NAD + Glycerol 3-phosphate; enzyme: Glycerol-3-phosphate dehydrogenase [NAD(+)], cytoplasmic (GPD1)
2. Docosanoyl-CoA + Glycerol 3-phosphate => Coenzyme A + LPA(22:0/0:0); enzyme: Glycerol-3-phosphate acyltransferase 1, mitochondrial (GPAM)
3. Eicosapentaenoyl-CoA + LPA(22:0/0:0) => Coenzyme A + PA(22:0/20:5(5Z,8Z,11Z,14Z,17Z)); enzyme: 1-acyl-sn-glycerol-3-phosphate acyltransferase alpha (AGPAT1)
4. Water + PA(22:0/20:5(5Z,8Z,11Z,14Z,17Z)) => Phosphate + DG(22:0/20:5(5Z,8Z,11Z,14Z,17Z)/0:0); enzyme: Phosphatidate phosphatase LPIN1 (LPIN1)
5. Eicosapentaenoyl-CoA + DG(22:0/20:5(5Z,8Z,11Z,14Z,17Z)/0:0) => Coenzyme A + TG(22:0/20:5(5Z,8Z,11Z,14Z,17Z)/20:5(5Z,8Z,11Z,14Z,17Z)); enzyme: Diacylglycerol O-acyltransferase 1 (DGAT1)

## Linked pathways
Glycolysis via Dihydroxyacetone phosphate

## Proteins
Glycerol-3-phosphate acyltransferase 1, mitochondrial (GPAM, Q9HCL2); Glycerol-3-phosphate dehydrogenase [NAD(+)], cytoplasmic (GPD1, P21695); 1-acyl-sn-glycerol-3-phosphate acyltransferase alpha (AGPAT1, Q99943); Diacylglycerol O-acyltransferase 1 (DGAT1, O75907); Phosphatidate phosphatase LPIN1 (LPIN1, Q14693)

## Metabolites
Coenzyme A; DG(22:0/20:5(5Z,8Z,11Z,14Z,17Z)/0:0); Dihydroxyacetone phosphate; Docosanoyl-CoA; Eicosapentaenoyl-CoA; Glycerol 3-phosphate; Hydrogen Ion; LPA(22:0/0:0); NAD; NADH; PA(22:0/20:5(5Z,8Z,11Z,14Z,17Z)); Phosphate; TG(22:0/20:5(5Z,8Z,11Z,14Z,17Z)/20:5(5Z,8Z,11Z,14Z,17Z)); Water

## Summary
A triglyceride (TG, triacylglycerol, TAG, or triacylglyceride) is an ester derived from glycerol and three fatty acids. Triglycerides are the main constituents of body fat in humans and other animals, as well as vegetable fat. They are also present in the blood to enable the bidirectional transference of adipose fat and blood glucose from the liver, and are a major component of human skin oils. (Wikipedia) De novo biosynthesis of triglycerides is also known as the phosphatidic acid pathway, and it is mainly associated with the liver and adipose tissue. All membrane-localized enzymes are coloured dark green in the image. First, dihydroxyacetone phosphate (or glycerone phosphate) from glycolysis is used by the cytosolic enzyme glycerol-3-phosphate dehydrogenase [NAD(+)] to synthesize sn-glycerol 3-phosphate. Second, the mitochondrial outer membrane enzyme glycerol-3-phosphate acyltransferase esterifies an acyl-group to the sn-1 position of sn-glycerol 3-phosphate to form 1-acyl-sn-glycerol 3-phosphate (lysophosphatidic acid or LPA). The next three steps are localized to the endoplasmic reticulum membrane. The enzyme 1-acyl-sn-glycerol-3-phosphate acyltransferase converts LPA into phosphatidic acid (1,2-diacyl-sn-glycerol 3-phosphate) by esterifying an acyl-group to the sn-2 position of the glycerol backbone. Next, magnesium-dependent phosphatidate phosphatase catalyzes the conversion of phosphatidic acid into diacylglycerol. Last, the enzyme diacylglycerol O-acyltransferase synthesizes triacylglycerol from diacylglycerol and a fatty acyl-CoA.

## References
PMID 18238778, PMID 21873652, PMID 16214399, PMID 8944226, PMID 24549054, PMID 7772607, PMID 14702039, PMID 17974005